# Amino sugar and nucleotide sugar metabolism - Brucella suis bv. 3
KEGG pathway bsz00520
Organism: Brucella suis bv. 3 (Prokaryotes > Bacteria > Alphaproteobacteria > Brucella)
Projected from a reference pathway through KEGG orthologs, so not all of it need apply to this organism.
Class: Metabolism > Glycan biosynthesis and metabolism

UDP-MurNAc biosynthesis, Fru-6P => UDP-MurNAc (module M00995, complete in this genome):
(1) D-Fructose 6-phosphate => D-Glucosamine 6-phosphate. L-Glutamine + D-Fructose 6-phosphate <=> L-Glutamate + D-Glucosamine 6-phosphate (R00768, EC 2.6.1.16). Catalysed by glutamine---fructose-6-phosphate transaminase (isomerizing): glmS (DK67_2576), DK67_2866.
(2) D-Glucosamine 6-phosphate <=> alpha-D-Glucosamine 1-phosphate. alpha-D-Glucosamine 1-phosphate <=> D-Glucosamine 6-phosphate (R02060, EC 5.4.2.10). Catalysed by phosphoglucosamine mutase: glmM (DK67_642).
(3) alpha-D-Glucosamine 1-phosphate => N-Acetyl-alpha-D-glucosamine 1-phosphate. Acetyl-CoA + alpha-D-Glucosamine 1-phosphate <=> CoA + N-Acetyl-alpha-D-glucosamine 1-phosphate (R05332, EC 2.3.1.157). Catalysed by bifunctional UDP-N-acetylglucosamine pyrophosphorylase / glucosamine-1-phosphate N-acetyltransferase: glmU (DK67_2577).
(4) N-Acetyl-alpha-D-glucosamine 1-phosphate => UDP-N-acetyl-alpha-D-glucosamine. UTP + N-Acetyl-alpha-D-glucosamine 1-phosphate <=> Diphosphate + UDP-N-acetyl-alpha-D-glucosamine (R00416, EC 2.7.7.23). Catalysed by bifunctional UDP-N-acetylglucosamine pyrophosphorylase / glucosamine-1-phosphate N-acetyltransferase: glmU.
(5) UDP-N-acetyl-alpha-D-glucosamine => UDP-N-acetyl-3-(1-carboxyvinyl)-D-glucosamine. Phosphoenolpyruvate + UDP-N-acetyl-alpha-D-glucosamine <=> UDP-N-acetyl-3-(1-carboxyvinyl)-D-glucosamine + Orthophosphate (R00660, EC 2.5.1.7). Catalysed by UDP-N-acetylglucosamine 1-carboxyvinyltransferase: murA (DK67_1984).
(6) UDP-N-acetyl-3-(1-carboxyvinyl)-D-glucosamine => UDP-N-acetylmuramate. UDP-N-acetylmuramate + NAD+ <=> UDP-N-acetyl-3-(1-carboxyvinyl)-D-glucosamine + NADH + H+ (R03191, EC 1.3.1.98). Catalysed by UDP-N-acetylmuramate dehydrogenase: murB (DK67_878). Alternatively: UDP-N-acetylmuramate + NADP+ <=> UDP-N-acetyl-3-(1-carboxyvinyl)-D-glucosamine + NADPH + H+ (R03192, EC 1.3.1.98). Catalysed by UDP-N-acetylmuramate dehydrogenase: murB.

UDP-Glc biosynthesis, Glc => UDP-Glc (module M00549, complete in this genome):
(1) alpha-D-Glucose => alpha-D-Glucose 6-phosphate. ATP + alpha-D-Glucose <=> ADP + alpha-D-Glucose 6-phosphate (R01786, EC 2.7.1.2). Catalysed by glucokinase: glk (DK67_2995).
(2) alpha-D-Glucose 6-phosphate <=> D-Glucose 1-phosphate. D-Glucose 1-phosphate <=> alpha-D-Glucose 6-phosphate (R00959, EC 5.4.2.2). Catalysed by phosphoglucomutase: pgm (DK67_135).
(3) D-Glucose 1-phosphate <=> UDP-glucose. UTP + D-Glucose 1-phosphate <=> Diphosphate + UDP-glucose (R00289, EC 2.7.7.9). Catalysed by UTP--glucose-1-phosphate uridylyltransferase: galU (DK67_2103).

UDP-Xyl/L-Ara biosynthesis, UDP-Glc => UDP-Xyl => UDP-L-Ala (module M00997, complete in this genome):
(1) UDP-glucose => UDP-glucuronate. UDP-glucose + H2O + 2 NAD+ <=> UDP-glucuronate + 2 NADH + 2 H+ (R00286, EC 1.1.1.22). Catalysed by UDPglucose 6-dehydrogenase: DK67_2541.
(2) UDP-glucuronate => UDP-D-xylose. UDP-glucuronate <=> UDP-D-xylose + CO2 (R01384, EC 4.1.1.35). Catalysed by UDP-glucuronate decarboxylase: DK67_2538.
(3) UDP-D-xylose <=> UDP-L-arabinose. UDP-L-arabinose <=> UDP-D-xylose (R01473, EC 5.1.3.5). Catalysed by UDP-arabinose 4-epimerase: galE (DK67_2539).

GDP-D-Rha4N biosynthesis, Fru-6P => GDP-D-Rha4N (module M01006, complete in this genome):
(1) D-Fructose 6-phosphate <=> D-Mannose 6-phosphate. D-Mannose 6-phosphate <=> D-Fructose 6-phosphate (R00772, EC 5.3.1.8). Catalysed by mannose-1-phosphate guanylyltransferase / mannose-6-phosphate isomerase: DK67_2354; mannose-6-phosphate isomerase: DK67_1464.
(2) D-Mannose 6-phosphate <=> D-Mannose 1-phosphate (R01818, EC 5.4.2.8). Catalysed by phosphomannomutase: DK67_1462, DK67_2355.
(3) D-Mannose 1-phosphate <=> GDP-mannose. GTP + D-Mannose 1-phosphate <=> Diphosphate + GDP-mannose (R00885, EC 2.7.7.13). Catalysed by mannose-1-phosphate guanylyltransferase: DK67_1463; mannose-1-phosphate guanylyltransferase / mannose-6-phosphate isomerase: DK67_2354.
(4) GDP-mannose => GDP-4-dehydro-6-deoxy-D-mannose. GDP-mannose <=> GDP-4-dehydro-6-deoxy-D-mannose + H2O (R00888, EC 4.2.1.47). Catalysed by GDPmannose 4,6-dehydratase: gmd (DK67_1451), gmd (DK67_2426).
(5) GDP-4-dehydro-6-deoxy-D-mannose => GDP-4-amino-4,6-dideoxy-alpha-D-mannose. GDP-4-amino-4,6-dideoxy-alpha-D-mannose + 2-Oxoglutarate <=> GDP-4-dehydro-6-deoxy-D-mannose + L-Glutamate (R10460, EC 2.6.1.102). Catalysed by perosamine synthetase: DK67_1450.

UDP-MurNAc biosynthesis, anhMurNAc => UDP-MurNAc (module M00996, partly present):
(1) 1,6-Anhydro-N-acetyl-beta-muramate => N-Acetylmuramic acid 6-phosphate. ATP + 1,6-Anhydro-N-acetyl-beta-muramate + H2O <=> ADP + N-Acetylmuramic acid 6-phosphate (R12755, EC 2.7.1.170). Catalysed by anhydro-N-acetylmuramic acid kinase: DK67_1825.
(2) N-Acetylmuramic acid 6-phosphate => N-Acetylmuramate. Reaction R11785. No gene is listed for this step.
(3) N-Acetylmuramate => N-Acetylmuramic acid alpha-1-phosphate. N-Acetylmuramate + ATP <=> N-Acetylmuramic acid alpha-1-phosphate + ADP (R11024, EC 2.7.1.221). Catalysed by N-acetylmuramate 1-kinase: DK67_269.
(4) N-Acetylmuramic acid alpha-1-phosphate => UDP-N-acetylmuramate. N-Acetylmuramic acid alpha-1-phosphate + UTP <=> UDP-N-acetylmuramate + Diphosphate (R11025, EC 2.7.7.99). Catalysed by N-acetyl-alpha-D-muramate 1-phosphate uridylyltransferase: DK67_268.

Further reactions:
* UDP-glucose <=> UDP-alpha-D-galactose (R00291, EC 5.1.3.2). Catalysed by UDP-glucose 4-epimerase: galE (DK67_1960).
* N-Acetyl-D-mannosamine => N-Acetyl-D-mannosamine 6-phosphate. ATP + N-Acetyl-D-mannosamine <=> ADP + N-Acetyl-D-mannosamine 6-phosphate (R02705, EC 2.7.1.60). Catalysed by N-acetylmannosamine-6-phosphate 2-epimerase / N-acetylmannosamine kinase: DK67_2418.
* N-Acetyl-D-mannosamine 6-phosphate <=> N-Acetyl-D-glucosamine 6-phosphate. N-Acetyl-D-glucosamine 6-phosphate <=> N-Acetyl-D-mannosamine 6-phosphate (R02087, EC 5.1.3.9). Catalysed by N-acetylmannosamine-6-phosphate 2-epimerase / N-acetylmannosamine kinase: DK67_2418.
* N-Acetyl-D-glucosamine 6-phosphate => D-Glucosamine 6-phosphate. N-Acetyl-D-glucosamine 6-phosphate + H2O <=> D-Glucosamine 6-phosphate + Acetate (R02059, EC 3.5.1.25). Catalysed by N-acetylglucosamine-6-phosphate deacetylase: nagA (DK67_2865).
* N-Acetyl-D-glucosamine => N-Acetyl-alpha-D-glucosamine 1-phosphate. N-Acetyl-D-glucosamine + ATP <=> N-Acetyl-alpha-D-glucosamine 1-phosphate + ADP (R08968, EC 2.7.1.162, 2.7.1.-). Catalysed by N-acetylmuramate 1-kinase: DK67_269.
* D-Glucosamine => D-Glucosamine 6-phosphate. ATP + D-Glucosamine <=> ADP + D-Glucosamine 6-phosphate (R01961, EC 2.7.1.8). Catalysed by glucosamine kinase: DK67_2515, DK67_3066.
* Chitobiose => N-Acetyl-D-glucosamine. Chitobiose + H2O <=> 2 N-Acetyl-D-glucosamine (R00022, EC 3.2.1.52). Catalysed by beta-N-acetylhexosaminidase: DK67_1781.
* alpha-D-Glucose 6-phosphate <=> beta-D-Fructose 6-phosphate (R02740, EC 5.3.1.9). Catalysed by glucose-6-phosphate isomerase: DK67_1231.
* alpha-D-Glucose 6-phosphate <=> D-Fructose 6-phosphate (R13199, EC 5.3.1.9). Catalysed by glucose-6-phosphate isomerase: DK67_1231.
* D-Glucose 1-phosphate <=> CDP-glucose. CTP + D-Glucose 1-phosphate <=> Diphosphate + CDP-glucose (R00956, EC 2.7.7.33). Catalysed by glucose-1-phosphate cytidylyltransferase: DK67_2448.
* D-Mannose => D-Mannose 6-phosphate. Protein N(pi)-phospho-L-histidine + D-Mannose <=> Protein histidine + D-Mannose 6-phosphate (R02630, EC 2.7.1.191). Catalysed by mannose PTS system EIIA component: DK67_273.
* D-Fructose => D-Fructose 6-phosphate. ATP + D-Fructose <=> ADP + D-Fructose 6-phosphate (R00760, EC 2.7.1.4). Catalysed by fructokinase: DK67_80.

Modules complete in this genome:
* UDP-Glc biosynthesis, Glc => UDP-Glc (M00549)
* UDP-GlcNAc biosynthesis, prokaryotes, Fru-6P => UDP-GlcNAc (M00909)
* UDP-MurNAc biosynthesis, Fru-6P => UDP-MurNAc (M00995)
* UDP-Xyl/L-Ara biosynthesis, UDP-Glc => UDP-Xyl => UDP-L-Ala (M00997)
* GDP-D-Rha4N biosynthesis, Fru-6P => GDP-D-Rha4N (M01006)
* GDP-Man biosynthesis, Fru-6P => GDP-Man (M01000)
